Pathway: Sulfur metabolism - Janthinobacterium sp. Marseille
KEGG pathway mms00920
Organism: Janthinobacterium sp. Marseille (Prokaryotes > Bacteria > Betaproteobacteria > Janthinobacterium)
The steps and any description are KEGG's general ones. This genome's genes are matched to them by orthology.
Only part of this genome's gene assignments is listed here.
Class: Metabolism > Energy metabolism

[Assimilatory sulfate reduction, sulfate => H2S (module M00176, complete in this genome)]
(1) Sulfate <=> Adenylyl sulfate. ATP + Sulfate <=> Diphosphate + Adenylyl sulfate (R00529, EC 2.7.7.4). Catalysed by sulfate adenylyltransferase subunit 1: cysN (mma_2456); sulfate adenylyltransferase subunit 2: cysD (mma_2455).
(2) Adenylyl sulfate => 3'-Phosphoadenylyl sulfate. ATP + Adenylyl sulfate <=> ADP + 3'-Phosphoadenylyl sulfate (R00509, EC 2.7.1.25). Catalysed by adenylylsulfate kinase: cysC (mma_0523).
(3) 3'-Phosphoadenylyl sulfate => Sulfite. Thioredoxin + 3'-Phosphoadenylyl sulfate <=> Thioredoxin disulfide + Sulfite + Adenosine 3',5'-bisphosphate (R02021, EC 1.8.4.8). Catalysed by phosphoadenosine phosphosulfate reductase: cysH (mma_2454).
(4) Sulfite <=> Hydrogen sulfide. Hydrogen sulfide + 3 NADP+ + 3 H2O <=> Sulfite + 3 NADPH + 3 H+ (R00858, EC 1.8.1.2). Catalysed by sulfite reductase (NADPH) flavoprotein alpha-component: mma_3617; sulfite reductase (NADPH) hemoprotein beta-component: cysI (mma_2452).

[Further reactions]
- 3-(Methylthio)propanoyl-CoA => 3-(Methylthio)acryloyl-CoA. 3-(Methylthio)propanoyl-CoA + Acceptor <=> 3-(Methylthio)acryloyl-CoA + Reduced acceptor (R11130, EC 1.3.99.41). Catalysed by 3-(methylsulfanyl)propanoyl-CoA dehydrogenase: mma_0587, mma_3091.
- L-Serine => O-Acetyl-L-serine. L-Serine + Acetyl-CoA <=> O-Acetyl-L-serine + CoA (R00586, EC 2.3.1.30). Catalysed by serine O-acetyltransferase: cysE2 (mma_2113), cysE3 (mma_2487).
- Thiosulfate => Sulfate. Thiosulfate + 5 H2O + 8 Ferricytochrome c <=> 2 Sulfate + 8 Ferrocytochrome c + 10 H+ (R10151). Catalysed by L-cysteine S-thiosulfotransferase: soxA (mma_0451); L-cysteine S-thiosulfotransferase: mma_0452; S-sulfosulfanyl-L-cysteine sulfohydrolase: soxB (mma_0453); sulfane dehydrogenase subunit SoxC: soxC (mma_0446); sulfur-oxidizing protein SoxY: mma_0449; sulfur-oxidizing protein SoxZ: soxZ (mma_0450); S-disulfanyl-L-cysteine oxidoreductase SoxD: mma_0447.
- Thiosulfate => Sulfite. Thiosulfate + Cyanide ion <=> Sulfite + Thiocyanate (R01931, EC 2.8.1.1). Catalysed by thiosulfate/3-mercaptopyruvate sulfurtransferase: sseA1 (mma_0256), sseA2 (mma_0326).
- L-Homoserine => O-Succinyl-L-homoserine. Succinyl-CoA + L-Homoserine <=> CoA + O-Succinyl-L-homoserine (R01777, EC 2.3.1.46). Catalysed by homoserine O-acetyltransferase/O-succinyltransferase: metX (mma_0181).
- Alkanesulfonate => Sulfite. Alkanesulfonate + Reduced FMN + Oxygen <=> Aldehyde + FMN + Sulfite + H2O (R07210, EC 1.14.14.5). Catalysed by FMN reductase: ssuE (mma_0738); alkanesulfonate monooxygenase: ssuD1 (mma_0740), ssuD2 (mma_1022).
- Methanesulfonic acid => Sulfite. Methanesulfonic acid + Reduced FMN + Oxygen <=> FMN + Sulfite + H2O + Formaldehyde (R10206, EC 1.14.14.34, 1.14.14.5). Catalysed by FMN reductase: ssuE; alkanesulfonate monooxygenase: ssuD1, ssuD2.

[Other genes on the map]
- cysA (mma_0814): sulfate transport system ATP-binding protein [K02045; EC 7.3.2.3]
- cysU1 (mma_0812): sulfate transport system permease protein [K02046]
- cysU2 (mma_2591): sulfate transport system permease protein [K02046]
- cysW1 (mma_0813): sulfate ABC transporter, permease protein [K02047]
- cysW2 (mma_2592): sulfate transport system permease protein [K02047]
- cysP (mma_2590): thiosulfate binding periplasmic protein of sulfate/thiosulfate ABC transporter [K02048]
- ssuA1 (mma_0739): sulfonate ABC transporter, periplasmic sulfonate-binding protein SsuA [K15553]
- ssuA2 (mma_1021): sulfonate ABC transporter, periplasmic sulfonate-binding protein SsuA [K15553]
- tauA (mma_2485): ABC-type sulfonate/nitrate transport system substrate-binding protein [K15553]
- mma_2616: ABC-type nitrate/sulfonate/bicarbonate transport systems, periplasmic component [K15553]
- mma_2619: sulfonate/nitrate transport system substrate-binding protein [K15553]
- mma_3465: ABC-type nitrate/sulfonate/bicarbonate transport systems, periplasmic component [K15553]
- mma_3535: ABC-type transport systems, periplasmic component [K15553]
- ssuC (mma_0741): sulfonate/nitrate transport system permease protein [K15554]
- tauC (mma_2483): ABC-type sulfonate/nitrate transport system permease protein [K15554]
- mma_2617: ABC-type nitrate/sulfonate/bicarbonate transport system, permease component [K15554]
- mma_3536: ABC-type nitrate/sulfonate/bicarbonate transport system, permease component [K15554]
- ssuB (mma_0742): sulfonate/nitrate ABC-type transport system, ATPase component [K15555; EC 7.6.2.14]
- tauB (mma_2484): sulfonate/nitrate transport system ATP-binding protein [K15555; EC 7.6.2.14]
- mma_2618: sulfonate/nitrate transport system ATP-binding protein [K15555; EC 7.6.2.14]
- mma_3537: ABC-type transport system, ATPase component [K15555; EC 7.6.2.14]
- sbp (mma_0737): ABC-type sulfate transport system substrate-binding protein [K23163]

[Modules complete in this genome]
- Assimilatory sulfate reduction, sulfate => H2S (M00176)
- Sulfur oxidation, SOX system, thiosulfate => sulfate (M00595)
